One subsystem of Model Exported from COBRA Toolbox (emilpaulitz/PCM), a genome-scale metabolic model of an organism or community that the file does not name: 6 reactions and 6 genes.

1. ATP:glycerol 3-phosphotransferase, EC 2.7.1.30
   Adenosine 5-triphosphate + Glycerol <=> Adenosine 5-diphosphate + H+, proton + sn-Glycerol 3-phosphate  (chloroplast)
   Genes: Potri.009G122300 or Potri.003G030900
   Note: Evidence and GPR from Uniprot or BRENDA

2. UDP-sulfoquinovose synthase, EC 3.13.1.1
   UDP-Glucose + H+, proton + Sulfite => H2O, water + UDP-6-sulfoquinovose  (chloroplast)
   Genes: LOC117913003

3. D-glyceraldehyde:NAD+ oxidoreductase, EC 1.2.1.3
   H2O, water + NAD+ + D-Glyceraldehyde => NADH + 2 H+, proton + Glycerate  (chloroplast)
   Genes: LOC117915686
   Note: Imported from aragem model, gpr from Uniprot

4. acyl-CoA:sn-glycerol-3-phosphate 1-O-acyltransferase, EC 2.3.1.15
   sn-Glycerol 3-phosphate + Acyl-CoA <=> CoA + 2 H+, proton + 1-Acyl-sn-glycerol 3-phosphate  (chloroplast)
   Genes: LOC117929257

5. triacylglycerol acylhydrolase, EC 3.1.1.3
   H2O, water + Triacylglycerol => Fatty acid + 1,2-Diacyl-sn-glycerol  (chloroplast)
   Genes: LOC117915554
   Note: Evidence and GPR from Uniprot or BRENDA

6. 1,2-diacyl-sn-glycerol acylhydrolase, EC 3.1.1.3
   H2O, water + 1,2-Diacyl-sn-glycerol => Fatty acid + 1-Acylglycerol  (chloroplast)
   Genes: LOC117915554
   Note: Evidence and GPR from Uniprot or BRENDA

Genes: LOC117913003, LOC117915686, LOC117929257, LOC117915554, Potri.009G122300, Potri.003G030900

Subsystem: glycerolipid metabolism